# One carbon pool by folate - Bordetella pertussis B1917
KEGG pathway bpet00670
Organism: Bordetella pertussis B1917 (Prokaryotes > Bacteria > Betaproteobacteria > Bordetella)
Projected from a reference pathway through KEGG orthologs, so not all of it need apply to this organism.
Class: Metabolism > Metabolism of cofactors and vitamins

C1-unit interconversion, prokaryotes (module M00140, partly present)
1) Tetrahydrofolate <=> 5,10-Methylenetetrahydrofolate. 5,10-Methylenetetrahydrofolate + Glycine + H2O <=> Tetrahydrofolate + L-Serine (R00945, EC 2.1.2.1). Catalysed by glycine hydroxymethyltransferase: glyA (B1917_0881).
2) 5,10-Methylenetetrahydrofolate <=> 5,10-Methenyltetrahydrofolate. 5,10-Methylenetetrahydrofolate + NADP+ <=> 5,10-Methenyltetrahydrofolate + NADPH (R01220, EC 1.5.1.5). Catalysed by methylenetetrahydrofolate dehydrogenase (NADP+) / methenyltetrahydrofolate cyclohydrolase: folD (B1917_1337), folD (B1917_2857).
3) 5,10-Methenyltetrahydrofolate <=> 10-Formyltetrahydrofolate. 5,10-Methenyltetrahydrofolate + H2O <=> 10-Formyltetrahydrofolate + H+ (R01655, EC 3.5.4.9). Catalysed by methylenetetrahydrofolate dehydrogenase (NADP+) / methenyltetrahydrofolate cyclohydrolase: folD.
4) 10-Formyltetrahydrofolate <=> Tetrahydrofolate. Reaction R00943. No gene is listed for this step.

Further reactions
5-Methyltetrahydrofolate <=> Tetrahydrofolate. 5-Methyltetrahydrofolate + L-Homocysteine <=> Tetrahydrofolate + L-Methionine (R00946, EC 2.1.1.13). Catalysed by 5-methyltetrahydrofolate--homocysteine methyltransferase: metH (B1917_3607).
Tetrahydrofolate <=> 5,10-Methylenetetrahydrofolate. [Protein]-S8-aminomethyldihydrolipoyllysine + Tetrahydrofolate <=> Dihydrolipoylprotein + 5,10-Methylenetetrahydrofolate + Ammonia (R04125, EC 2.1.2.10). Catalysed by glycine cleavage system T protein (aminomethyltransferase): gcvT (B1917_0199).
5,10-Methylenetetrahydrofolate <=> Dihydrofolate. dUMP + 5,10-Methylenetetrahydrofolate <=> Dihydrofolate + dTMP (R02101, EC 2.1.1.45). Catalysed by thymidylate synthase: thyA (B1917_0668).
Dihydrofolate <=> Tetrahydrofolate. Tetrahydrofolate + NAD+ <=> Dihydrofolate + NADH + H+ (R00936, EC 1.5.1.3). Catalysed by dihydrofolate reductase: folA (B1917_0667).
Dihydrofolate <=> Tetrahydrofolate. Tetrahydrofolate + NADP+ <=> Dihydrofolate + NADPH + H+ (R00939, EC 1.5.1.3). Catalysed by dihydrofolate reductase: folA.
5,10-Methylenetetrahydrofolate => 5-Methyltetrahydrofolate. 5-Methyltetrahydrofolate + NAD+ <=> 5,10-Methylenetetrahydrofolate + NADH + H+ (R07168, EC 1.5.1.54). Catalysed by methylenetetrahydrofolate reductase (NADH): B1917_0750.
5,10-Methenyltetrahydrofolate => Folinic acid. Folinic acid <=> 5,10-Methenyltetrahydrofolate + H2O (R02300, EC 2.1.2.10). Catalysed by glycine cleavage system T protein (aminomethyltransferase): gcvT.
Folinic acid => 5,10-Methenyltetrahydrofolate. ATP + Folinic acid + H+ <=> ADP + Orthophosphate + 5,10-Methenyltetrahydrofolate (R02301, EC 6.3.3.2). Catalysed by 5-formyltetrahydrofolate cyclo-ligase: B1917_0745.
10-Formyltetrahydrofolate => Tetrahydrofolate. 10-Formyltetrahydrofolate + H2O <=> Formate + Tetrahydrofolate (R00944, EC 3.5.1.10). Catalysed by formyltetrahydrofolate deformylase: purU (B1917_1345), purU (B1917_0568).
10-Formyltetrahydrofolate => Tetrahydrofolate. L-Methionyl-tRNA + 10-Formyltetrahydrofolate <=> Tetrahydrofolate + N-Formylmethionyl-tRNA (R03940, EC 2.1.2.9). Catalysed by methionyl-tRNA formyltransferase: fmt (B1917_3504).
10-Formyltetrahydrofolate <=> Tetrahydrofolate. 10-Formyltetrahydrofolate + 1-(5'-Phosphoribosyl)-5-amino-4-imidazolecarboxamide <=> Tetrahydrofolate + 1-(5'-Phosphoribosyl)-5-formamido-4-imidazolecarboxamide (R04560, EC 2.1.2.3). Catalysed by phosphoribosylaminoimidazolecarboxamide formyltransferase / IMP cyclohydrolase: purH (B1917_3192).
Folate => Tetrahydrofolate. Tetrahydrofolate + 2 NAD+ <=> Folate + 2 NADH + 2 H+ (R00937, EC 1.5.1.3). Catalysed by dihydrofolate reductase: folA.
Folate => Tetrahydrofolate. Tetrahydrofolate + 2 NADP+ <=> Folate + 2 NADPH + 2 H+ (R00940, EC 1.5.1.3). Catalysed by dihydrofolate reductase: folA.
Folate <=> Dihydrofolate. Dihydrofolate + NAD+ <=> Folate + NADH + H+ (R02235, EC 1.5.1.3). Catalysed by dihydrofolate reductase: folA.
Folate <=> Dihydrofolate. Dihydrofolate + NADP+ <=> Folate + NADPH + H+ (R02236, EC 1.5.1.3). Catalysed by dihydrofolate reductase: folA.

Modules complete in this genome
Glycine cleavage system (M00621)
